Glycine, serine and threonine metabolism in Mesorhizobium sp. LSHC440B00
Subsystem of 1287308.0 (lanl/friendlyNets), a genome-scale metabolic model of Mesorhizobium sp. LSHC440B00. It holds 32 reactions and 62 genes.
The model file names no subsystems; reactions are grouped by the subsystem or pathway that their identifiers have in BiGG, VMH, KEGG or MetaCyc, so a group may be only a fragment of its pathway.

reaction | equation | compartment | EC | gene rule | PMID
ATP:L-aspartate 4-phosphotransferase | ATP + L-Aspartate ⇌ 4-Phospho-L-aspartate + ADP | cytosol | 2.7.2.4 | ESX31615.1 | -
L-Aspartate-4-semialdehyde:NADP+ oxidoreductase (phosphorylating) | NADPH + H+ + 4-Phospho-L-aspartate → NADP + Phosphate + L-Aspartate4-semialdehyde | cytosol | 1.2.1.11 | ESX23563.1 | -
L-Homoserine:NAD+ oxidoreductase | L-Homoserine + NAD ⇌ NADH + H+ + L-Aspartate4-semialdehyde | cytosol | 1.1.1.3 | ESX26223.1 or ESX29093.1 | -
L-Homoserine:NADP+ oxidoreductase | NADP + L-Homoserine ⇌ NADPH + H+ + L-Aspartate4-semialdehyde | cytosol | 1.1.1.3 | ESX26223.1 or ESX29093.1 | -
ATP:(R)-glycerate 3-phosphotransferase | Glycerate + ATP → 3-Phosphoglycerate + ADP + H+ | cytosol | 2.7.1.31 | ESX25216.1 | -
3-Phospho-D-glycerate:NAD+ 2-oxidoreductase | NAD + 3-Phosphoglycerate ⇌ 3-Phosphonooxypyruvate + NADH + H+ | cytosol | 1.1.1.95 | ESX31676.1 or ESX30504.1 or ESX28452.1 or ESX21214.1 or ESX27855.1 | -
3-Phosphoserine:2-oxoglutarate aminotransferase | 2-Oxoglutarate + phosphoserine ⇌ L-Glutamate + 3-Phosphonooxypyruvate | cytosol | 2.6.1.52 | ESX27856.1 | -
Sarcosine:oxygen oxidoreductase (demethylating) | Sarcosine + H2O + O2 → Formaldehyde + H2O2 + Glycine | cytosol | 1.5.3.1 | ((ESX29704.1 or ESX31883.1 or ESX29061.1) and (ESX29702.1 or ESX31886.1 or ESX29059.1 or ESX29057.1)) or ESX29703.1 or ESX29060.1 or ESX31885.1 or ESX29701.1 or ESX31887.1 or ESX29058.1 | -
5,10-Methylenetetrahydrofolate:glycine hydroxymethyltransferase | H2O + Glycine + 5-10-Methylenetetrahydrofolate ⇌ Tetrahydrofolate + L-Serine | cytosol | 2.1.2.1 | ESX24527.1 or ESX29603.1 | -
L-serine ammonia-lyase | L-Serine → Pyruvate + NH3 | cytosol | 4.2.1.13, 4.3.1.17, 4.3.1.19 | (ESX31402.1 and ESX31402.1) or ESX30208.1 or ESX31548.1 or ESX26979.1 or ESX26328.1 | -
L-serine hydro-lyase [adding 1-C-(indol-3-yl)glycerol 3-phosphate; L-tryptophan and glyceraldehyde-3-phosphate-forming] | L-Serine + Indoleglycerol phosphate → H2O + L-Tryptophan + Glyceraldehyde3-phosphate | cytosol | 4.2.1.20 | ESX30300.1 and ESX30301.1 | -
L-serine hydro-lyase (adding homocysteine; L-cystathionine-forming) | L-Serine + Homocysteine ⇌ (2R)-2-azaniumyl-4-{[(2R)-2-azaniumyl-2-carboxylatoethyl]sulfanyl}butanoate + H2O | cytosol | 4.2.1.22 | ESX26439.1 or ESX22721.1 | -
S-aminomethyldihydrolipoylprotein:(6S)-tetrahydrofolate aminomethyltransferase (ammonia-forming) | Tetrahydrofolate + S-Aminomethyldihydrolipoylprotein → Dihydrolipolprotein + NH3 + 5-10-Methylenetetrahydrofolate | cytosol | 2.1.2.10 | ESX26252.1 and ESX26253.1 | -
glycine:lipoylprotein oxidoreductase (decarboxylating and acceptor-aminomethylating) | Lipoylprotein + Glycine + H+ → S-Aminomethyldihydrolipoylprotein + CO2 | cytosol | 1.4.4.2 | ESX26251.1 | -
Succinyl-CoA:glycine C-succinyl-transferase(decarboxylating) | Glycine + H+ + Succinyl-CoA → CoA + CO2 + 5-Aminolevulinate | cytosol | 2.3.1.37 | ESX28310.1 | -
L-threonine acetaldehyde-lyase (glycine-forming) | L-Threonine ⇌ Glycine + Acetaldehyde | cytosol | 4.1.2.5 | ESX31971.1 | -
L-Allothreonine acetaldehyde-lyase | L-Allothreonine ⇌ Glycine + Acetaldehyde | cytosol | 4.1.2.48, 4.1.2.49, 4.1.2.5 | ESX31971.1 | -
Acetyl-CoA:glycine C-acetyltransferase | Acetyl-CoA + Glycine → CoA + L-2-Amino-acetoacetate | cytosol | 2.3.1.29 | ESX23344.1 or ESX17067.1 | -
L-Threonine:NAD+ oxidoreductase | NAD + L-Threonine ⇌ L-2-Amino-acetoacetate + NADH + H+ | cytosol | 1.1.1.103 | ESX23345.1 | -
Aminoacetone:oxygen oxidoreductase(deaminating)(flavin-containing) | Aminoacetone + H2O + O2 → 2-Oxopropanal + NH3 + H2O2 | cytosol | 1.4.3.21, 1.4.3.4 | ESX25610.1 | -
D-Glycerate:NADP+ 2-oxidoreductase | NADP + Glycerate ⇌ Hydroxypyruvate + NADPH + H+ | cytosol | 1.1.1.79, 1.1.1.81 | ESX28391.1 | -
D-Glycerate:NAD+ 2-oxidoreductase | NAD + Glycerate ⇌ NADH + H+ + Hydroxypyruvate | cytosol | 1.1.1.26, 1.1.1.29, 1.1.1.81 | ESX28391.1 | -
ATP:L-homoserine O-phosphotransferase | ATP + L-Homoserine → O-Phospho-L-homoserine + ADP + H+ | cytosol | 2.7.1.39 | ESX23938.1 or ESX28905.1 | -
O-phospho-L-homoserine phosphate-lyase (adding water;L-threonine-forming) | H2O + O-Phospho-L-homoserine → Phosphate + L-Threonine | cytosol | 4.2.3.1, 4.2.99.2 | ESX23928.1 | -
L-threonine ammonia-lyase (2-oxobutanoate-forming) | L-Threonine → 2-Oxobutyrate + NH3 | cytosol | 4.3.1.19 | ESX26328.1 | -
O-phospho-L-serine phosphohydrolase | phosphoserine + H2O → Phosphate + L-Serine | cytosol | 3.1.3.3 | ESX32968.1 | -
L-cystathionine cysteine-lyase (deaminating; 2-oxobutanoate-forming) | H2O + Cystathionine → NH3 + L-Cysteine + 2-Oxobutyrate | cytosol | 4.4.1.1 | ESX22720.1 or ESX32697.1 or ESX29381.1 | -
D-serine ammonia-lyase | D-Serine → NH3 + Pyruvate | cytosol | 4.3.1.18 | ESX29269.1 | -
choline dehydrogenase | NAD + Choline ⇌ NADH + H+ + Betaine aldehyde | cytosol | 1.1.1.1 | ESX26978.1 or ESX28852.1 or ESX24222.1 or ESX29766.1 or ESX24237.1 or ESX25904.1 or ESX31905.1 | -
p-cumic alcohol:NAD+ oxidoreductase | Betaine aldehyde + H2O + NAD → BET + NADH + 2 H+ | cytosol | 1.2.1.8 | ESX26977.1 | -
Trimethylaminoacetate:L-homosysteine S-methyltransferase | Homocysteine + BET → Dimethylglycine + L-Methionine | cytosol | 2.1.1.5 | ESX29742.1 | -
p-Cumic alcohol:NADP+ oxidoreductase | H2O + NADP + Betaine aldehyde → NADPH + 2 H+ + BET | cytosol | 1.2.1.8 | ESX26977.1 | -